Pathway: Glycerophospholipid metabolism - Mycoplasma mycoides subsp. capri LC 95010
KEGG pathway mml00564
Organism: Mycoplasma mycoides subsp. capri LC 95010 (Prokaryotes > Bacteria > Mycoplasmatota > Mycoplasma)
Projected from a reference pathway through KEGG orthologs, so not all of it need apply to this organism.
Class: Metabolism > Lipid metabolism

Reactions
  Phosphatidate => CDP-diacylglycerol. CTP + Phosphatidate <=> Diphosphate + CDP-diacylglycerol (R01799, EC 2.7.7.41). Catalysed by phosphatidate cytidylyltransferase: cdsA (MLC_3380).
  sn-Glycero-3-phosphocholine => sn-Glycerol 3-phosphate + Choline. sn-Glycero-3-phosphocholine + H2O <=> Choline + sn-Glycerol 3-phosphate (R01030, EC 3.1.4.46). Catalysed by glycerophosphoryl diester phosphodiesterase: glpQ (MLC_1280).
  sn-Glycerol 3-phosphate <=> Glycerone phosphate. sn-Glycerol 3-phosphate + NAD+ <=> Glycerone phosphate + NADH + H+ (R00842, EC 1.1.1.94). Catalysed by glycerol-3-phosphate dehydrogenase (NAD(P)+): gpsA (MLC_3880).
  1-Acyl-sn-glycerol 3-phosphate => Phosphatidate. Phosphatidate + CoA <=> 1-Acyl-sn-glycerol 3-phosphate + Acyl-CoA (R02241, EC 2.3.1.51). Catalysed by 1-acyl-sn-glycerol-3-phosphate acyltransferase: plsC (MLC_5460).
  sn-Glycerol 3-phosphate <=> Glycerone phosphate. sn-Glycerol 3-phosphate + NADP+ <=> Glycerone phosphate + NADPH + H+ (R00844, EC 1.1.1.94). Catalysed by glycerol-3-phosphate dehydrogenase (NAD(P)+): gpsA.
  sn-Glycerol 3-phosphate => 1-Acyl-sn-glycerol 3-phosphate. Acyl phosphate + sn-Glycerol 3-phosphate <=> 1-Acyl-sn-glycerol 3-phosphate + Orthophosphate (R12241, EC 2.3.1.275). Catalysed by acyl phosphate:glycerol-3-phosphate acyltransferase: MLC_1090.
  sn-Glycero-3-phosphoethanolamine => Ethanolamine + sn-Glycerol 3-phosphate. sn-Glycero-3-phosphoethanolamine + H2O <=> Ethanolamine + sn-Glycerol 3-phosphate (R01470, EC 3.1.4.46). Catalysed by glycerophosphoryl diester phosphodiesterase: glpQ.
  CDP-diacylglycerol => Phosphatidylglycerophosphate. CDP-diacylglycerol + sn-Glycerol 3-phosphate <=> CMP + Phosphatidylglycerophosphate (R01801, EC 2.7.8.5). Catalysed by CDP-diacylglycerol---glycerol-3-phosphate 3-phosphatidyltransferase: pgsA (MLC_8790).
  Phosphatidylglycerol => Cardiolipin. 2 Phosphatidylglycerol <=> Cardiolipin + Glycerol (R07390, EC 2.7.8.-). Catalysed by cardiolipin synthase A/B: cls (MLC_1390).
